A KEGG organism pathway
Organism: Xanthomonas oryzae pv. oryzae PXO99A (Prokaryotes > Bacteria > other Gammaproteobacteria > Xanthomonas)
The steps and any description are KEGG's general ones. This genome's genes are matched to them by orthology.

Genes:
- mutS (PXO_01536): DNA mismatch repair protein MutS [K03555]
- mutL (PXO_00410): DNA mismatch repair protein MutL [K03572]
- uvrD (PXO_03230): DNA helicase II [K03657; EC 5.6.2.4]
- PXO_00629: hypothetical protein [K03657; EC 5.6.2.4]
- PXO_00762: exodeoxyribonuclease I [K01141; EC 3.1.11.1]
- xseA (PXO_00415): exodeoxyribonuclease VII, large subunit [K03601; EC 3.1.11.6]
- xseB (PXO_01898): exodeoxyribonuclease VII, small subunit [K03602; EC 3.1.11.6]
- recJ (PXO_00083): single-stranded-DNA-specific exonuclease RecJ [K07462; EC 3.1.-.-]
- PXO_02018: single-stranded DNA binding protein [K03111]
- PXO_05648: DNA polymerase III [K02337; EC 2.7.7.7]
- dnaN (PXO_03482): DNA polymerase III, beta subunit [K02338; EC 2.7.7.7]
- PXO_02443: DNA polymerase III subunit gamma/tau [K02343; EC 2.7.7.7]
- holA (PXO_01876): DNA polymerase III, delta subunit [K02340; EC 2.7.7.7]
- PXO_02714: DNA polymerase III delta' subunit [K02341; EC 2.7.7.7]
- dnaQ (PXO_02468): DNA polymerase III, epsilon subunit [K02342; EC 2.7.7.7]
- PXO_02658: DNA polymerase III holoenzyme chi subunit [K02339; EC 2.7.7.7]
- PXO_00738: DNA ligase [K01972; EC 6.5.1.2]
- PXO_02466: site-specific DNA methylase [K06223; EC 2.1.1.72]

Name of this pathway: Mismatch repair - Xanthomonas oryzae pv. oryzae PXO99A
KEGG pathway xop03430
Class: Genetic Information Processing > Replication and repair
